KBase model GCF_000227665.2: D-Glutamine and D-glutamate metabolism
Organism: Thiomicrospira aerophila AL3
3 reactions and 2 genes.
The model file names no subsystems; reactions are grouped by the subsystem or pathway that their identifiers have in BiGG, VMH, KEGG or MetaCyc, so a group may be only a fragment of its pathway.

reaction | equation | compartment | EC | gene rule | PMID
rxn02286_c0: UDP-N-acetylmuramate:L-alanine ligase (ADP-forming) | ATP + L-Alanine + UDP-MurNAc → ADP + Phosphate + H+ + UDP-N-acetylmuramoyl-L-alanine | cytosol | 6.3.2.8 | THIAE_RS01160 | -
rxn02008_c0: UDP-N-acetylmuramoyl-L-alanine:D-glutamate ligase(ADP-forming) | ATP + D-Glutamate + UDP-N-acetylmuramoyl-L-alanine → ADP + Phosphate + H+ + UDP-N-acetylmuramoyl-L-alanyl-D-glutamate | cytosol | 6.3.2.9 | THIAE_RS08345 | -
rxn00193_c0: glutamate racemase | L-Glutamate → D-Glutamate | cytosol | 5.1.1.3 | - | -